Nitrogen cycle - Chryseobacterium sp. POL2
KEGG pathway chrp01310
Organism: Chryseobacterium sp. POL2 (Prokaryotes > Bacteria > Bacteroidota > Chryseobacterium)
The steps and any description are KEGG's general ones. This genome's genes are matched to them by orthology.
Only part of this genome's gene assignments is listed here.
Class: Pathway map

## Reactions
Nitrite => Nitric oxide. Nitric oxide + H2O + Ferricytochrome c <=> Nitrite + Ferrocytochrome c + H+ (R00783, EC 1.7.2.1). Catalysed by nitrite reductase (NO-forming): nirK (G6R40_00485).
Nitrite => Nitric oxide. Nitric oxide + H2O + Oxidized azurin <=> Nitrite + Reduced azurin + H+ (R00785, EC 1.7.2.1). Catalysed by nitrite reductase (NO-forming): nirK.
